A KEGG organism pathway
Organism: Chlamydia psittaci WC (Prokaryotes > Bacteria > Chlamydiota > Chlamydia)
Projected from a reference pathway through KEGG orthologs, so not all of it need apply to this organism.

Reaction sequence 1:
1. Acetyl-[acyl-carrier protein] + Malonyl-[acyl-carrier protein] => Acetoacetyl-[acp]. Acetyl-[acyl-carrier protein] + Malonyl-[acyl-carrier protein] <=> Acetoacetyl-[acp] + CO2 + Acyl-carrier protein (R04355, EC 2.3.1.179). Catalysed by 3-oxoacyl-[acyl-carrier-protein] synthase II: fabF (B603_0910).
2. Acetoacetyl-[acp] <=> (3R)-3-Hydroxybutanoyl-[acyl-carrier protein]. (3R)-3-Hydroxybutanoyl-[acyl-carrier protein] + NADP+ <=> Acetoacetyl-[acp] + NADPH + H+ (R04533, EC 1.1.1.100). Catalysed by 3-oxoacyl-[acyl-carrier protein] reductase: fabG (B603_0537), B603_0772.
3. (3R)-3-Hydroxybutanoyl-[acyl-carrier protein] <=> But-2-enoyl-[acyl-carrier protein]. (3R)-3-Hydroxybutanoyl-[acyl-carrier protein] <=> But-2-enoyl-[acyl-carrier protein] + H2O (R04428, EC 4.2.1.59). Catalysed by 3-hydroxyacyl-[acyl-carrier-protein] dehydratase: fabZ (B603_0104).
4. But-2-enoyl-[acyl-carrier protein] <=> Butyryl-[acp]. Butyryl-[acp] + NAD+ <=> But-2-enoyl-[acyl-carrier protein] + NADH + H+ (R04429, EC 1.3.1.9). Catalysed by enoyl-[acyl-carrier protein] reductase I: B603_0428. Alternatively: Butyryl-[acp] + NADP+ <=> But-2-enoyl-[acyl-carrier protein] + NADPH + H+ (R04430, EC 1.3.1.10). Catalysed by enoyl-[acyl-carrier protein] reductase I: B603_0428.
5. Butyryl-[acp] + Malonyl-[acyl-carrier protein] => 3-Oxohexanoyl-[acp]. Butyryl-[acp] + Malonyl-[acyl-carrier protein] <=> 3-Oxohexanoyl-[acp] + CO2 + Acyl-carrier protein (R04952, EC 2.3.1.179). Catalysed by 3-oxoacyl-[acyl-carrier-protein] synthase II: fabF.
6. 3-Oxohexanoyl-[acp] <=> (3R)-3-Hydroxyhexanoyl-[acyl-carrier protein]. (3R)-3-Hydroxyhexanoyl-[acyl-carrier protein] + NADP+ <=> 3-Oxohexanoyl-[acp] + NADPH + H+ (R04953, EC 1.1.1.100). Catalysed by 3-oxoacyl-[acyl-carrier protein] reductase: fabG, B603_0772.
7. (3R)-3-Hydroxyhexanoyl-[acyl-carrier protein] <=> trans-Hex-2-enoyl-[acp]. (3R)-3-Hydroxyhexanoyl-[acyl-carrier protein] <=> trans-Hex-2-enoyl-[acp] + H2O (R04954, EC 4.2.1.59). Catalysed by 3-hydroxyacyl-[acyl-carrier-protein] dehydratase: fabZ.
8. trans-Hex-2-enoyl-[acp] <=> Hexanoyl-[acp]. Hexanoyl-[acp] + NAD+ <=> trans-Hex-2-enoyl-[acp] + NADH + H+ (R04955, EC 1.3.1.9). Catalysed by enoyl-[acyl-carrier protein] reductase I: B603_0428. Alternatively: Hexanoyl-[acp] + NADP+ <=> trans-Hex-2-enoyl-[acp] + NADPH + H+ (R04956, EC 1.3.1.10). Catalysed by enoyl-[acyl-carrier protein] reductase I: B603_0428.
9. Hexanoyl-[acp] + Malonyl-[acyl-carrier protein] => 3-Oxooctanoyl-[acp]. Hexanoyl-[acp] + Malonyl-[acyl-carrier protein] <=> 3-Oxooctanoyl-[acp] + CO2 + Acyl-carrier protein (R04957, EC 2.3.1.179). Catalysed by 3-oxoacyl-[acyl-carrier-protein] synthase II: fabF.
10. 3-Oxooctanoyl-[acp] <=> (3R)-3-Hydroxyoctanoyl-[acyl-carrier protein]. (3R)-3-Hydroxyoctanoyl-[acyl-carrier protein] + NADP+ <=> 3-Oxooctanoyl-[acp] + NADPH + H+ (R04536, EC 1.1.1.100). Catalysed by 3-oxoacyl-[acyl-carrier protein] reductase: fabG, B603_0772.
11. (3R)-3-Hydroxyoctanoyl-[acyl-carrier protein] <=> trans-Oct-2-enoyl-[acp]. (3R)-3-Hydroxyoctanoyl-[acyl-carrier protein] <=> trans-Oct-2-enoyl-[acp] + H2O (R04537, EC 4.2.1.59). Catalysed by 3-hydroxyacyl-[acyl-carrier-protein] dehydratase: fabZ.
12. trans-Oct-2-enoyl-[acp] <=> Octanoyl-[acp]. Octanoyl-[acp] + NAD+ <=> trans-Oct-2-enoyl-[acp] + NADH + H+ (R04958, EC 1.3.1.9). Catalysed by enoyl-[acyl-carrier protein] reductase I: B603_0428. Alternatively: Octanoyl-[acp] + NADP+ <=> trans-Oct-2-enoyl-[acp] + NADPH + H+ (R04959, EC 1.3.1.10). Catalysed by enoyl-[acyl-carrier protein] reductase I: B603_0428.
13. Octanoyl-[acp] + Malonyl-[acyl-carrier protein] => 3-Oxodecanoyl-[acp]. Octanoyl-[acp] + Malonyl-[acyl-carrier protein] <=> 3-Oxodecanoyl-[acp] + CO2 + Acyl-carrier protein (R04960, EC 2.3.1.179). Catalysed by 3-oxoacyl-[acyl-carrier-protein] synthase II: fabF.
14. 3-Oxodecanoyl-[acp] <=> (3R)-3-Hydroxydecanoyl-[acyl-carrier protein]. (3R)-3-Hydroxydecanoyl-[acyl-carrier protein] + NADP+ <=> 3-Oxodecanoyl-[acp] + NADPH (R04534, EC 1.1.1.100). Catalysed by 3-oxoacyl-[acyl-carrier protein] reductase: fabG, B603_0772.
15. (3R)-3-Hydroxydecanoyl-[acyl-carrier protein] <=> trans-Dec-2-enoyl-[acp]. (3R)-3-Hydroxydecanoyl-[acyl-carrier protein] <=> trans-Dec-2-enoyl-[acp] + H2O (R04535, EC 4.2.1.59). Catalysed by 3-hydroxyacyl-[acyl-carrier-protein] dehydratase: fabZ.
16. trans-Dec-2-enoyl-[acp] <=> Decanoyl-[acp]. Decanoyl-[acp] + NAD+ <=> trans-Dec-2-enoyl-[acp] + NADH + H+ (R04961, EC 1.3.1.9). Catalysed by enoyl-[acyl-carrier protein] reductase I: B603_0428. Alternatively: Decanoyl-[acp] + NADP+ <=> trans-Dec-2-enoyl-[acp] + NADPH + H+ (R04962, EC 1.3.1.10). Catalysed by enoyl-[acyl-carrier protein] reductase I: B603_0428.
17. Decanoyl-[acp] + Malonyl-[acyl-carrier protein] => 3-Oxododecanoyl-[acp]. Decanoyl-[acp] + Malonyl-[acyl-carrier protein] <=> 3-Oxododecanoyl-[acp] + CO2 + Acyl-carrier protein (R04963, EC 2.3.1.179). Catalysed by 3-oxoacyl-[acyl-carrier-protein] synthase II: fabF.
18. 3-Oxododecanoyl-[acp] <=> (3R)-3-Hydroxydodecanoyl-[acyl-carrier protein]. (3R)-3-Hydroxydodecanoyl-[acyl-carrier protein] + NADP+ <=> 3-Oxododecanoyl-[acp] + NADPH + H+ (R04964, EC 1.1.1.100). Catalysed by 3-oxoacyl-[acyl-carrier protein] reductase: fabG, B603_0772.
19. (3R)-3-Hydroxydodecanoyl-[acyl-carrier protein] <=> trans-Dodec-2-enoyl-[acp]. (3R)-3-Hydroxydodecanoyl-[acyl-carrier protein] <=> trans-Dodec-2-enoyl-[acp] + H2O (R04965, EC 4.2.1.59). Catalysed by 3-hydroxyacyl-[acyl-carrier-protein] dehydratase: fabZ.
20. trans-Dodec-2-enoyl-[acp] <=> Dodecanoyl-[acyl-carrier protein]. Dodecanoyl-[acyl-carrier protein] + NAD+ <=> trans-Dodec-2-enoyl-[acp] + NADH + H+ (R04724, EC 1.3.1.9). Catalysed by enoyl-[acyl-carrier protein] reductase I: B603_0428. Alternatively: Dodecanoyl-[acyl-carrier protein] + NADP+ <=> trans-Dodec-2-enoyl-[acp] + NADPH + H+ (R04725, EC 1.3.1.10). Catalysed by enoyl-[acyl-carrier protein] reductase I: B603_0428.
21. Dodecanoyl-[acyl-carrier protein] + Malonyl-[acyl-carrier protein] => 3-Oxotetradecanoyl-[acp]. Dodecanoyl-[acyl-carrier protein] + Malonyl-[acyl-carrier protein] <=> 3-Oxotetradecanoyl-[acp] + CO2 + Acyl-carrier protein (R04726, EC 2.3.1.179). Catalysed by 3-oxoacyl-[acyl-carrier-protein] synthase II: fabF.
22. 3-Oxotetradecanoyl-[acp] <=> (3R)-3-Hydroxytetradecanoyl-[acyl-carrier protein]. (3R)-3-Hydroxytetradecanoyl-[acyl-carrier protein] + NADP+ <=> 3-Oxotetradecanoyl-[acp] + NADPH + H+ (R04566, EC 1.1.1.100). Catalysed by 3-oxoacyl-[acyl-carrier protein] reductase: fabG, B603_0772.
23. (3R)-3-Hydroxytetradecanoyl-[acyl-carrier protein] <=> trans-Tetradec-2-enoyl-[acp]. (3R)-3-Hydroxytetradecanoyl-[acyl-carrier protein] <=> trans-Tetradec-2-enoyl-[acp] + H2O (R04568, EC 4.2.1.59). Catalysed by 3-hydroxyacyl-[acyl-carrier-protein] dehydratase: fabZ.
24. trans-Tetradec-2-enoyl-[acp] <=> Tetradecanoyl-[acp]. Tetradecanoyl-[acp] + NAD+ <=> trans-Tetradec-2-enoyl-[acp] + NADH + H+ (R04966, EC 1.3.1.9). Catalysed by enoyl-[acyl-carrier protein] reductase I: B603_0428. Alternatively: Tetradecanoyl-[acp] + NADP+ <=> trans-Tetradec-2-enoyl-[acp] + NADPH + H+ (R04967, EC 1.3.1.10). Catalysed by enoyl-[acyl-carrier protein] reductase I: B603_0428.
25. Tetradecanoyl-[acp] + Malonyl-[acyl-carrier protein] => 3-Oxohexadecanoyl-[acp]. Tetradecanoyl-[acp] + Malonyl-[acyl-carrier protein] <=> 3-Oxohexadecanoyl-[acp] + CO2 + Acyl-carrier protein (R04968, EC 2.3.1.179). Catalysed by 3-oxoacyl-[acyl-carrier-protein] synthase II: fabF.
26. 3-Oxohexadecanoyl-[acp] <=> (3R)-3-Hydroxypalmitoyl-[acyl-carrier protein]. (3R)-3-Hydroxypalmitoyl-[acyl-carrier protein] + NADP+ <=> 3-Oxohexadecanoyl-[acp] + NADPH + H+ (R04543, EC 1.1.1.100). Catalysed by 3-oxoacyl-[acyl-carrier protein] reductase: fabG, B603_0772.
27. (3R)-3-Hydroxypalmitoyl-[acyl-carrier protein] <=> trans-Hexadec-2-enoyl-[acp]. (3R)-3-Hydroxypalmitoyl-[acyl-carrier protein] <=> trans-Hexadec-2-enoyl-[acp] + H2O (R04544, EC 4.2.1.59). Catalysed by 3-hydroxyacyl-[acyl-carrier-protein] dehydratase: fabZ.
28. trans-Hexadec-2-enoyl-[acp] <=> Hexadecanoyl-[acp]. Hexadecanoyl-[acp] + NAD+ <=> trans-Hexadec-2-enoyl-[acp] + NADH + H+ (R04969, EC 1.3.1.9). Catalysed by enoyl-[acyl-carrier protein] reductase I: B603_0428. Alternatively: Hexadecanoyl-[acp] + NADP+ <=> trans-Hexadec-2-enoyl-[acp] + NADPH + H+ (R04970, EC 1.3.1.10). Catalysed by enoyl-[acyl-carrier protein] reductase I: B603_0428.

Reaction sequence 2 (genes listed for only part of it):
1. Acetyl-CoA <=> Malonyl-CoA. ATP + Acetyl-CoA + HCO3- <=> ADP + Orthophosphate + Malonyl-CoA (R00742, EC 6.4.1.2). Catalysed by acetyl-CoA carboxylase, biotin carboxylase subunit: accC (B603_0609); acetyl-CoA carboxylase carboxyl transferase subunit alpha: B603_0420; acetyl-CoA carboxylase carboxyl transferase subunit beta: accD (B603_0381); acetyl-CoA carboxylase biotin carboxyl carrier protein: accB (B603_0608).
2. Malonyl-CoA => Malonyl-[acyl-carrier protein]. Malonyl-CoA + Acyl-carrier protein <=> CoA + Malonyl-[acyl-carrier protein] (R01626, EC 2.3.1.39). Catalysed by [acyl-carrier-protein] S-malonyltransferase: fabD (B603_0536).
3. From the substrate of step 1: Acetyl-CoA => Acetyl-[acyl-carrier protein]. Reaction R01624. No gene is listed for this step.
4. Acetyl-[acyl-carrier protein] + Malonyl-[acyl-carrier protein] => Acetoacetyl-[acp]. Reaction R04355 (fabF), as in step 1 of reaction sequence 1.
Alternative to steps 3-4: Acetyl-CoA + Malonyl-[acyl-carrier protein] => Acetoacetyl-[acp]. Acetyl-CoA + Malonyl-[acyl-carrier protein] <=> Acetoacetyl-[acp] + CoA + CO2 (R10707, EC 2.3.1.180). Catalysed by 3-oxoacyl-[acyl-carrier-protein] synthase III: fabH (B603_0535).

Further reactions:
Acyl-[acyl-carrier protein] + Malonyl-[acyl-carrier protein] => 3-Oxoacyl-[acyl-carrier protein]. Acyl-[acyl-carrier protein] + Malonyl-[acyl-carrier protein] <=> 3-Oxoacyl-[acyl-carrier protein] + CO2 + Acyl-carrier protein (R02768, EC 2.3.1.179). Catalysed by 3-oxoacyl-[acyl-carrier-protein] synthase II: fabF.
3-Oxoacyl-[acyl-carrier protein] <=> (3R)-3-Hydroxyacyl-[acyl-carrier protein]. (3R)-3-Hydroxyacyl-[acyl-carrier protein] + NADP+ <=> 3-Oxoacyl-[acyl-carrier protein] + NADPH + H+ (R02767, EC 1.1.1.100). Catalysed by 3-oxoacyl-[acyl-carrier protein] reductase: fabG, B603_0772.
(3R)-3-Hydroxyacyl-[acyl-carrier protein] <=> trans-2,3-Dehydroacyl-[acyl-carrier protein]. (3R)-3-Hydroxyacyl-[acyl-carrier protein] <=> trans-2,3-Dehydroacyl-[acyl-carrier protein] + H2O (R10208, EC 4.2.1.59). Catalysed by 3-hydroxyacyl-[acyl-carrier-protein] dehydratase: fabZ.
trans-2,3-Dehydroacyl-[acyl-carrier protein] <=> Acyl-[acyl-carrier protein]. Acyl-[acyl-carrier protein] + NAD+ <=> trans-2,3-Dehydroacyl-[acyl-carrier protein] + NADH + H+ (R01403, EC 1.3.1.9). Catalysed by enoyl-[acyl-carrier protein] reductase I: B603_0428.
trans-2,3-Dehydroacyl-[acyl-carrier protein] <=> Acyl-[acyl-carrier protein]. Acyl-[acyl-carrier protein] + NADP+ <=> trans-2,3-Dehydroacyl-[acyl-carrier protein] + NADPH + H+ (R01404, EC 1.3.1.10). Catalysed by enoyl-[acyl-carrier protein] reductase I: B603_0428.
Hexadecanoyl-[acp] + Malonyl-[acyl-carrier protein] => 3-Oxostearoyl-[acp]. Hexadecanoyl-[acp] + Malonyl-[acyl-carrier protein] <=> 3-Oxostearoyl-[acp] + Acyl-carrier protein + CO2 (R07762, EC 2.3.1.179). Catalysed by 3-oxoacyl-[acyl-carrier-protein] synthase II: fabF.
3-Oxostearoyl-[acp] <=> (3R)-3-Hydroxyoctadecanoyl-[acyl-carrier protein]. 3-Oxostearoyl-[acp] + NADPH + H+ <=> (3R)-3-Hydroxyoctadecanoyl-[acyl-carrier protein] + NADP+ (R07763, EC 1.1.1.100). Catalysed by 3-oxoacyl-[acyl-carrier protein] reductase: fabG, B603_0772.
(3R)-3-Hydroxyoctadecanoyl-[acyl-carrier protein] <=> (2E)-Octadecenoyl-[acp]. (3R)-3-Hydroxyoctadecanoyl-[acyl-carrier protein] <=> (2E)-Octadecenoyl-[acp] + H2O (R07764, EC 2.3.1.-, 4.2.1.-). Catalysed by 3-hydroxyacyl-[acyl-carrier-protein] dehydratase: fabZ.
(2E)-Octadecenoyl-[acp] <=> Octadecanoyl-[acyl-carrier protein]. (2E)-Octadecenoyl-[acp] + NADH + H+ <=> Octadecanoyl-[acyl-carrier protein] + NAD+ (R07765, EC 1.3.1.9). Catalysed by enoyl-[acyl-carrier protein] reductase I: B603_0428.

Other genes on the map:
acpP (B603_0538): acyl carrier protein [K02078]

Name of this pathway: Fatty acid biosynthesis - Chlamydia psittaci WC
KEGG pathway cpsw00061
Class: Metabolism > Lipid metabolism

Modules complete in this genome:
Fatty acid biosynthesis, initiation (M00082)
Fatty acid biosynthesis, elongation (M00083)
